Organism: Bos taurus
Category: Metabolic
Propagated by homology from PW037114

## Summary
A triglyceride (TG, triacylglycerol, TAG, or triacylglyceride) is an ester derived from glycerol and three fatty acids. Triglycerides are the main constituents of body fat in humans and other animals, as well as vegetable fat. They are also present in the blood to enable the bidirectional transference of adipose fat and blood glucose from the liver, and are a major component of human skin oils. (Wikipedia) De novo biosynthesis of triglycerides is also known as the phosphatidic acid pathway, and it is mainly associated with the liver and adipose tissue. All membrane-localized enzymes are coloured dark green in the image. First, dihydroxyacetone phosphate (or glycerone phosphate) from glycolysis is used by the cytosolic enzyme glycerol-3-phosphate dehydrogenase [NAD(+)] to synthesize sn-glycerol 3-phosphate. Second, the mitochondrial outer membrane enzyme glycerol-3-phosphate acyltransferase esterifies an acyl-group to the sn-1 position of sn-glycerol 3-phosphate to form 1-acyl-sn-glycerol 3-phosphate (lysophosphatidic acid or LPA). The next three steps are localized to the endoplasmic reticulum membrane. The enzyme 1-acyl-sn-glycerol-3-phosphate acyltransferase converts LPA into phosphatidic acid (1,2-diacyl-sn-glycerol 3-phosphate) by esterifying an acyl-group to the sn-2 position of the glycerol backbone. Next, magnesium-dependent phosphatidate phosphatase catalyzes the conversion of phosphatidic acid into diacylglycerol. Last, the enzyme diacylglycerol O-acyltransferase synthesizes triacylglycerol from diacylglycerol and a fatty acyl-CoA.

## Proteins
Glycerol-3-phosphate dehydrogenase [NAD(+)], cytoplasmic (GPD1, Q5EA88)

## Metabolites
Coenzyme A; DG(22:0/20:2(11Z,14Z)/0:0); Dihydroxyacetone phosphate; Docosanoyl-CoA; Eicosadienoyl-CoA; Glycerol 3-phosphate; Hydrogen Ion; LysoPA(22:0/0:0); NAD; NADH; Oleoyl-CoA; PA(22:0/20:2(11Z,14Z)); Phosphate; TG(22:0/20:2(11Z,14Z)/18:1(9Z)); Water

## Reactions among these elements
1. Dihydroxyacetone phosphate + NADH => Glycerol 3-phosphate + NAD; enzyme: Glycerol-3-phosphate dehydrogenase [NAD(+)], cytoplasmic (GPD1)
2. Docosanoyl-CoA + Glycerol 3-phosphate => Coenzyme A + LysoPA(22:0/0:0); enzyme: Glycerol-3-phosphate acyltransferase (GNPAT)
3. LysoPA(22:0/0:0) + Eicosadienoyl-CoA => Coenzyme A + PA(22:0/20:2(11Z,14Z)); enzyme: 1-Acyl-sn-glycerol-3-phosphate acyltransferase
4. PA(22:0/20:2(11Z,14Z)) + Water => DG(22:0/20:2(11Z,14Z)/0:0) + Phosphate; enzyme: Phosphatidate phosphatase
5. DG(22:0/20:2(11Z,14Z)/0:0) + Oleoyl-CoA => TG(22:0/20:2(11Z,14Z)/18:1(9Z)) + Coenzyme A; enzyme: Diacylglycerol O-acyltransferase

Pathway: De Novo Triacylglycerol Biosynthesis TG(22:0/20:2(11Z,14Z)/18:1(9Z)) (PW162948)